# Nitrogen cycle - Klebsiella pneumoniae subsp. pneumoniae KPNIH30
KEGG pathway kpw01310
Organism: Klebsiella pneumoniae subsp. pneumoniae KPNIH30 (Prokaryotes > Bacteria > Enterobacteria > Klebsiella)
Projected from a reference pathway through KEGG orthologs, so not all of it need apply to this organism.
Class: Pathway map

[Dissimilatory nitrate reduction, nitrate => ammonia (module M00530, complete in this genome)]
1. Nitrate => Nitrite. Nitrite + Acceptor + H2O <=> Nitrate + Reduced acceptor (R00798, EC 1.7.99.-). Catalysed by nitrate reductase / nitrite oxidoreductase, alpha subunit: narZ (KPNIH30_14560), narZ (KPNIH30_16320); nitrate reductase / nitrite oxidoreductase, beta subunit: narH (KPNIH30_14565), narH (KPNIH30_16315); assimilatory nitrate reductase catalytic subunit: KPNIH30_16350; nitrate reductase gamma subunit: narI (KPNIH30_14575), narI (KPNIH30_16305). Alternatively: Nitrate + Hydroquinone <=> Nitrite + Quinone + H2O (R09497, EC 1.7.5.1). Catalysed by nitrate reductase / nitrite oxidoreductase, alpha subunit: narZ; nitrate reductase / nitrite oxidoreductase, beta subunit: narH; nitrate reductase gamma subunit: narI.
2. Nitrite => Ammonia. Ammonia + 3 NAD+ + 2 H2O <=> Nitrite + 3 NADH + 3 H+ (R00787, EC 1.7.1.15, 1.7.1.4). Catalysed by nitrite reductase [NAD(P)H]: KPNIH30_16355; nitrite reductase (NADH) large subunit: KPNIH30_24725; nitrite reductase (NADH) small subunit: nirD (KPNIH30_24730).

[Modules complete in this genome]
Assimilatory nitrate reduction, nitrate => ammonia (M00531)
Dissimilatory nitrate reduction, nitrate => ammonia (M00530)
